Ascorbate and aldarate metabolism in an organism or community that the file does not name
Subsystem of 1496.2355.PATRIC.KEGGprot.bhi (csbl/cdifficile_diet_interactions), a genome-scale metabolic model of an organism or community that the file does not name. It holds 5 reactions and 14 genes.
The model file names no subsystems; reactions are grouped by the subsystem or pathway that their identifiers have in BiGG, VMH, KEGG or MetaCyc, so a group may be only a fragment of its pathway.
Gene identifiers with a prefix, such as stb:SGPB_1907, appear to be sequence matches in KEGG and can belong to other species.

reaction | equation | compartment | EC | gene rule | PMID
rxn07486_c: rxn07486 | L-Ascorbate + Protein N-pros-phosphohistidine ⇌ L-Ascorbate 6-phosphate + Protein histidine | cytosol | 2.7.1.69 | stb:SGPB_1907 or cdf:CD630_36290 or cdf:CD630_36300 or dpm:FNV33_02195 or pdf:CD630DERM_25530 or crn:CAR_c15250 or sga:GALLO_2114 or cdf:CD630_25550 or pih:UB51_09680 or bcir:C2I06_15950 | -
rxn07490_c: L-Galactose:Nad+ 1-Oxidoreductase | L-Galactose + NAD ⇌ L-Galactono-1,4-lactone + NADH + H+ | cytosol | 1.1.1.122, 1.1.1.316 | pbk:Back11_08380 or rxy:Rxyl_3006 | -
rxn02122_c: D-Glucuronolactone:NAD+ oxidoreductase | Glucurone + 2 H2O + NAD ⇌ D-Glucarate + NADH + 3 H+ | cytosol | 1.2.1.3 | cdf:CD630_22060 | -
rxn01990_c: 5-Dehydro-4-deoxy-D-glucarate tartronate-semialdehyde-lyase | 5-Dehydro-4-deoxy-D-glucarate ⇌ Pyruvate + Tartronate semialdehyde | cytosol | 4.1.2.20 | cdc:CD196_1881 | -
rxn02346_c: rxn02346 | Pyruvate + Tartronate semialdehyde ⇌ 2-Dehydro-3-deoxy-D-glucarate | cytosol | 4.1.2.20 | cdc:CD196_1881 | -